One subsystem of 1496.5909.PATRIC.KEGGprot.bhi (csbl/cdifficile_diet_interactions), a genome-scale metabolic model of an organism or community that the file does not name: 16 reactions and 35 genes.
The model file names no subsystems; reactions are grouped by the subsystem or pathway that their identifiers have in BiGG, VMH, KEGG or MetaCyc, so a group may be only a fragment of its pathway.
The model names genes by KEGG entries, such as noa:BKM31_32915. These are probably homologs, not this organism's own genes.

- D-Glucoside + H2O ⇌ D-Glucose + ROH in the cytosol. D-Glucoside glucohydrolase (EC 3.2.1.21), encoded by noa:BKM31_32915 or now:GBF35_11770.
- CELB + H2O ⇌ 2 beta-D-Glucose in the cytosol. Cellobiose Glucohydrolase (EC 3.2.1.21), encoded by noa:BKM31_32915 or now:GBF35_11770.
- beta-D-Glucose 1-phosphate ⇌ beta-D-Glucose 6-phosphate in the cytosol. beta-D-Glucose 1-phosphate 1,6-phosphomutase (EC 5.4.2.6), encoded by cbe:Cbei_1772 or cdc:CD196_2925 or cdf:CD630_21890.
- H2O + Sucrose ⇌ FRUCTOSE + ALPHA-D-GLUCOSE in the cytosol. R06088 (EC 3.2.1.20, 3.2.1.26, 3.2.1.48), encoded by bif:N288_07385 or bcoh:BC6307_05690 or cdc:CD196_0424.
- H2O + maltose-6-phosphate ⇌ ALPHA-D-GLUCOSE + 6-O-phosphonato-alpha-D-glucopyranose in the cytosol. Maltose-6'-phosphate 6-phosphoglucohydrolase (EC 3.2.1.122), encoded by pdc:CDIF630_01494 or cdc:CD196_2847 or elp:P12B_c3817 or cdc:CD196_2354 or cdf:CD630_08640.
- H2O + Trehalose 6-phosphate ⇌ ALPHA-D-GLUCOSE + 6-O-phosphonato-alpha-D-glucopyranose in the cytosol. Alpha,Alpha-Trehalose-6-Phosphate Phosphoglucohydrolase (EC 3.2.1.122), encoded by pdc:CDIF630_01494 or cdc:CD196_2847 or elp:P12B_c3817 or cdc:CD196_2354 or cdc:CD196_2883 or cdf:CD630_08640.
- H2O + Maltose ⇌ 2 ALPHA-D-GLUCOSE in the cytosol. maltose glucohydrolase (EC 3.2.1.20), encoded by bif:N288_07385 or cdc:CD196_0424.
- beta-D-Glucose 1-phosphate + ALPHA-D-GLUCOSE → Phosphate + TRHL in the cytosol. Alpha,Alpha-Trehalose:Orthophosphate Beta-D-Glucosyltransferase (EC 2.4.1.64), encoded by cdc:CD196_2926.
- TRHL + Protein N-pros-phosphohistidine ⇌ Trehalose 6-phosphate + Protein histidine in the cytosol. rxn11965 (EC 2.7.1.69), encoded by cdc:CD196_2845 or cdc:CD196_2357 or cpat:CLPA_c03700 or cdc:CD196_2894 or cpas:Clopa_0496 or cdc:CD196_2815.
- Maltose + Protein N-pros-phosphohistidine ⇌ maltose-6-phosphate + Protein histidine in the cytosol. Protein-N(pai)-phosphohistidine:sugar N(pai)-phosphotransferase (EC 2.7.1.69), encoded by cdf:CD630_25100 or cdc:CD196_2845 or cdc:CD196_2848 or cdc:CD196_2357 or cdf:CD630_30300 or cdc:CD196_1199 or cdc:CD196_2894 or cdc:CD196_2815.
- Sucrose + Protein N-pros-phosphohistidine ⇌ 6-Phosphosucrose + Protein histidine in the cytosol. R06212 (EC 2.7.1.69), encoded by ljh:LJP_1694c or rum:CK1_30570 or wjo:FOL01_1160 or cdc:CD196_0425.
- 6-Phosphosucrose + H2O ⇌ D-glucose-6-phosphate + D-Fructose in the cytosol. Beta-Fructofuranosidase (EC 3.2.1.26), encoded by bcoh:BC6307_05690.
- beta-D-Glucose 1-phosphate + ALPHA-D-GLUCOSE → Phosphate + Maltose in the cytosol. Maltose:phosphate 1-beta-D-glucosyltransferase (EC 2.4.1.8), encoded by cdc:CD196_2051.
- ATP + FRUCTOSE ⇌ ADP + H+ + 6-O-phosphonato-beta-D-fructofuranose in the cytosol. Hexokinase (EC 2.7.1.1, 2.7.1.4), encoded by cdc:CD196_1726.
- Amylose + Glucose-1-phosphate ⇌ Starch + Phosphate in the cytosol. 1,4-alpha-D-Glucan:orthophosphate alpha-D-glucosyltransferase (EC 2.4.1.1), encoded by theu:HPC62_18380 or cdc:CD196_0835.
- ATP + Glucose-1-phosphate → ADPglucose + PPi in the cytosol. Adenosine Diphosphate Glucose Pyrophosphorylase (EC 2.7.7.27), encoded by cdc:CD196_0833 or cdc:CD196_0832.

Subsystem: Starch and sucrose metabolism